YL27 (AGStecher/OMM12-Resource): ppGpp biosynthesis
Organism: an organism or community that the file does not name
15 reactions and 2 genes.

1. ATP:2'-deoxy-5-hydroxymethylcytidine-5'-diphosphate phosphotransferase (rxn00107_c0), EC 2.7.4.6
   ATP + 2'-Deoxy-5-hydroxymethylcytidine-5'-diphosphate <-> ADP + 2'-Deoxy-5-hydroxymethylcytidine-5'-triphosphate  (cytosol)
   KEGG R00139; MetaNetX MNXR106405

2. ATP:UDP phosphotransferase (rxn00117_c0), EC 2.7.4.6
   ATP + UDP <-> ADP + UTP  (cytosol)
   KEGG R00156; MetaNetX MNXR101935

3. ATP:GDP phosphotransferase (rxn00237_c0), EC 2.7.4.6
   ATP + GDP <-> ADP + GTP  (cytosol)
   KEGG R00330; MetaNetX MNXR96119

4. ATP:nucleoside-diphosphate phosphotransferase (rxn00238_c0), EC 2.7.4.6
   ATP + NDP <-> ADP + NTP  (cytosol)
   KEGG R00331; MetaNetX MNXR106478

5. ATP:GTP 3'-diphosphotransferase (rxn00303_c0), EC 2.7.6.5
   ATP + GTP -> 2 H+ + AMP + Guanosine 5'-triphosphate,3'-diphosphate  (cytosol)
   Genes: QQR08312_1 or QQR08995_1
   KEGG R00429; MetaNetX MNXR100457

6. ATP:CDP phosphotransferase (rxn00409_c0), EC 2.7.4.6
   ATP + CDP <-> ADP + CTP  (cytosol)
   KEGG R00570; MetaNetX MNXR101936

7. ATP:IDP phosphotransferase (rxn00515_c0), EC 2.7.4.6
   ATP + IDP <-> ADP + ITP  (cytosol)
   KEGG R00722; MetaNetX MNXR101941

8. ATP:dADP phosphotransferase (rxn00839_c0), EC 2.7.4.6
   ATP + dADP <-> ADP + dATP  (cytosol)
   KEGG R01137; MetaNetX MNXR101940

9. ATP:dGDP phosphotransferase (rxn01353_c0), EC 2.7.4.6
   ATP + dGDP <-> ADP + dGTP  (cytosol)
   KEGG R01857; MetaNetX MNXR96118

10. ATP:dTDP phosphotransferase (rxn01512_c0), EC 2.7.4.6
   ATP + dTDP <-> ADP + TTP  (cytosol)
   KEGG R02093; MetaNetX MNXR101937

11. ATP:dCDP phosphotransferase (rxn01673_c0), EC 2.7.4.6
   ATP + dCDP <-> ADP + dCTP  (cytosol)
   KEGG R02326; MetaNetX MNXR101939

12. ATP:dUDP phosphotransferase (rxn01678_c0), EC 2.7.4.6
   ATP + dUDP <-> ADP + dUTP  (cytosol)
   KEGG R02331; MetaNetX MNXR101938

13. ATP:dIDP phosphotransferase (rxn02517_c0), EC 2.7.4.6
   ATP + dIDP <-> ADP + dITP  (cytosol)
   KEGG R03530; MetaNetX MNXR101934

14. GDP diphosphokinase (rxn08598_c0), EC 2.7.6.5
   ATP + GDP -> 2 H+ + AMP + Guanosine 3',5'-bis(diphosphate)  (cytosol)
   Genes: QQR08312_1 or QQR08995_1
   MetaNetX MNXR100088

15. guanosine-3',5'-bis(diphosphate) 3'-diphosphohydrolase (rxn00242_c0), EC 3.1.7.2
   H2O + Guanosine 3',5'-bis(diphosphate) -> PPi + GDP  (cytosol)
   Genes: QQR08312_1 or QQR08995_1
   KEGG R00336; MetaNetX MNXR103109

Genes: QQR08312_1, QQR08995_1